One subsystem of SRR9220216.asm1 (Gibbons-Lab/2021_microbiome_course_data), a genome-scale metabolic model of an organism or community that the file does not name: 23 reactions and 28 genes.
The model file names no subsystems; reactions are grouped by the subsystem or pathway that their identifiers have in BiGG, VMH, KEGG or MetaCyc, so a group may be only a fragment of its pathway.

1. GABA transport via ABC system  periplasm
   4-Aminobutanoate [periplasm] + ATP [cytosol] + H2O [cytosol] => 4-Aminobutanoate [cytosol] + ADP [cytosol] + H+ [cytosol] + Phosphate [cytosol]
   Genes: k141_103_111 and k141_133_32 and k141_230_19

2. L Alaninylglutamate  LalaLglu  transport via ABC system  periplasm
   L-alanine-L-glutamate [periplasm] + ATP [cytosol] + H2O [cytosol] => L-alanine-L-glutamate [cytosol] + ADP [cytosol] + H+ [cytosol] + Phosphate [cytosol]
   Genes: k141_234_11 and k141_234_6 and k141_234_7 and k141_234_8 and k141_234_9

3. L Alaninylhistidine  Ala His  transport via ABC system  periplasm
   L alaninylhistidine [periplasm] + ATP [cytosol] + H2O [cytosol] => ADP [cytosol] + L alaninylhistidine [cytosol] + H+ [cytosol] + Phosphate [cytosol]
   Genes: k141_234_11 and k141_234_6 and k141_234_7 and k141_234_8 and k141_234_9

4. L Alaninylleucine  Ala Leu  transport via ABC system  periplasm
   L alaninylleucine [periplasm] + ATP [cytosol] + H2O [cytosol] => ADP [cytosol] + L alaninylleucine [cytosol] + H+ [cytosol] + Phosphate [cytosol]
   Genes: k141_234_11 and k141_234_6 and k141_234_7 and k141_234_8 and k141_234_9

5. L Alaninylthreonine  Ala thr  transport via ABC system  periplasm
   L alaninylthreonine [periplasm] + ATP [cytosol] + H2O [cytosol] => ADP [cytosol] + L alaninylthreonine [cytosol] + H+ [cytosol] + Phosphate [cytosol]
   Genes: k141_234_11 and k141_234_6 and k141_234_7 and k141_234_8 and k141_234_9

6. L Alaninyltryptophan  Ala Trp  transport via ABC system  periplasm
   L alaninyltryptophan [periplasm] + ATP [cytosol] + H2O [cytosol] => ADP [cytosol] + L alaninyltryptophan [cytosol] + H+ [cytosol] + Phosphate [cytosol]
   Genes: k141_234_11 and k141_234_6 and k141_234_7 and k141_234_8 and k141_234_9

7. Carnosine transport via ABC system  periplasm
   ATP [cytosol] + L-Carnosine [periplasm] + H2O [cytosol] => ADP [cytosol] + L-Carnosine [cytosol] + H+ [cytosol] + Phosphate [cytosol]
   Genes: k141_234_11 and k141_234_6 and k141_234_7 and k141_234_8 and k141_234_9

8. D Ornithine transport via ABC system  periplasm
   ATP [cytosol] + H2O [cytosol] + D-Ornithine [periplasm] => ADP [cytosol] + H+ [cytosol] + D-Ornithine [cytosol] + Phosphate [cytosol]
   Genes: k141_103_116 and k141_103_118 and k141_122_121 and k141_122_122

9. D valine transport via ABC system  periplasm
   ATP [cytosol] + H2O [cytosol] + D Valine [periplasm] => ADP [cytosol] + H+ [cytosol] + Phosphate [cytosol] + D Valine [cytosol]
   Genes: k141_171_113 and k141_171_114 and k141_171_115 and k141_171_116 and k141_171_119

10. L Glycinylglutamine  Gly Gln  transport via ABC system  periplasm
   ATP [cytosol] + L glycinylglutamine [periplasm] + H2O [cytosol] => ADP [cytosol] + L glycinylglutamine [cytosol] + H+ [cytosol] + Phosphate [cytosol]
   Genes: k141_234_11 and k141_234_6 and k141_234_7 and k141_234_8 and k141_234_9

11. L Glycinylglutamate  Gly Glu  transport via ABC system  periplasm
   ATP [cytosol] + L glycinylglutamate [periplasm] + H2O [cytosol] => ADP [cytosol] + L glycinylglutamate [cytosol] + H+ [cytosol] + Phosphate [cytosol]
   Genes: k141_234_11 and k141_234_6 and k141_234_7 and k141_234_8 and k141_234_9

12. L Glycinilglycine  Gly Gly  transport via ABC system  periplasm
   ATP [cytosol] + Glycylglycine [periplasm] + H2O [cytosol] => ADP [cytosol] + Glycylglycine [cytosol] + H+ [cytosol] + Phosphate [cytosol]
   Genes: k141_234_11 and k141_234_6 and k141_234_7 and k141_234_8 and k141_234_9

13. L Glycinylmethionine  Gly Met  transport via ABC system  periplasm
   ATP [cytosol] + L Glycinylmethionine [periplasm] + H2O [cytosol] => ADP [cytosol] + L Glycinylmethionine [cytosol] + H+ [cytosol] + Phosphate [cytosol]
   Genes: k141_234_11 and k141_234_6 and k141_234_7 and k141_234_8 and k141_234_9

14. L Glycinilphenylalanin  Gly Phe  transport via ABC system  periplasm
   ATP [cytosol] + Glycylphenylalanine [periplasm] + H2O [cytosol] => ADP [cytosol] + Glycylphenylalanine [cytosol] + H+ [cytosol] + Phosphate [cytosol]
   Genes: k141_234_11 and k141_234_6 and k141_234_7 and k141_234_8 and k141_234_9

15. L Glycinylserine  Gly Ser  transport via ABC system  periplasm
   ATP [cytosol] + L glycinylserine [periplasm] + H2O [cytosol] => ADP [cytosol] + L glycinylserine [cytosol] + H+ [cytosol] + Phosphate [cytosol]
   Genes: k141_234_11 and k141_234_6 and k141_234_7 and k141_234_8 and k141_234_9

16. L Histidinylglycine  His Gly  transport via ABC system  periplasm
   ATP [cytosol] + H2O [cytosol] + L histidinylglycine [periplasm] => ADP [cytosol] + H+ [cytosol] + L histidinylglycine [cytosol] + Phosphate [cytosol]
   Genes: k141_234_11 and k141_234_6 and k141_234_7 and k141_234_8 and k141_234_9

17. L Histidinylhistidine  His His  transport via ABC system  periplasm
   ATP [cytosol] + H2O [cytosol] + L histidinylhistidine [periplasm] => ADP [cytosol] + H+ [cytosol] + L histidinylhistidine [cytosol] + Phosphate [cytosol]
   Genes: k141_234_11 and k141_234_6 and k141_234_7 and k141_234_8 and k141_234_9

18. L leucylleucine  leuleu  transport via ABC system  periplasm
   ATP [cytosol] + H2O [cytosol] + Leucylleucine [periplasm] => ADP [cytosol] + H+ [cytosol] + Leucylleucine [cytosol] + Phosphate [cytosol]
   Genes: k141_234_11 and k141_234_6 and k141_234_7 and k141_234_8 and k141_234_9

19. Phenylacetaldehyde transport via ABC system  periplasm
   ATP [cytosol] + H2O [cytosol] + Phenylacetaldehyde [periplasm] => ADP [cytosol] + H+ [cytosol] + Phenylacetaldehyde [cytosol] + Phosphate [cytosol]
   Genes: k141_16_6

20. Phenyl ethylamine transport via ABC system  periplasm
   ATP [cytosol] + H2O [cytosol] + Phenethylamine [periplasm] => ADP [cytosol] + H+ [cytosol] + Phenethylamine [cytosol] + Phosphate [cytosol]
   Genes: k141_16_6

21. Siroheme transport via ABC system  periplasm to cytosol
   ATP [cytosol] + H2O [cytosol] + Siroheme [periplasm] => ADP [cytosol] + H+ [cytosol] + Phosphate [cytosol] + Siroheme [cytosol]
   Genes: k141_135_10 and k141_135_11 and k141_135_6 and k141_280_2

22. Urea transport via ABC system (periplasm)
   ATP [cytosol] + H2O [cytosol] + Urea [periplasm] => ADP [cytosol] + H+ [cytosol] + Phosphate [cytosol] + Urea [cytosol]
   Genes: k141_171_113 and k141_171_114 and k141_171_116

23. Pentanesulfonate transport via ABC system  periplasm
   ATP [cytosol] + H2O [cytosol] + Pentanesulfonate [periplasm] => ADP [cytosol] + H+ [cytosol] + Pentanesulfonate [cytosol] + Phosphate [cytosol]
   Genes: (k141_16_25 and k141_16_26 and k141_16_28) or (k141_252_20 and k141_252_21 and k141_252_22)

Genes: k141_103_111, k141_133_32, k141_230_19, k141_234_11, k141_234_6, k141_234_7, k141_234_8, k141_234_9, k141_103_116, k141_103_118, k141_122_121, k141_122_122, k141_171_113, k141_171_114, k141_171_115, k141_171_116, k141_171_119, k141_16_6, k141_135_10, k141_135_11, k141_135_6, k141_280_2, k141_16_25, k141_16_26, k141_16_28, k141_252_20, k141_252_21, k141_252_22

Subsystem: Transport, ABC system